Peptidoglycan biosynthesis in Streptomyces lydicus
Subsystem of KBase model GCF_001729485.1, a genome-scale metabolic model of Streptomyces lydicus. It holds 7 reactions and 7 genes.
The model file names no subsystems; reactions are grouped by the subsystem or pathway that their identifiers have in BiGG, VMH, KEGG or MetaCyc, so a group may be only a fragment of its pathway.

1. Undecaprenyl-diphosphate phosphohydrolase (rxn03901_c0), EC 3.6.1.27
   H2O + Bactoprenyl diphosphate -> Phosphate + 2 H+ + Undecaprenylphosphate  (cytosol)
   Genes: SL103_RS15215 and SL103_RS21190

2. UDPMurAc(oyl-L-Ala-D-gamma-Glu-L-Lys-D-Ala-D-Ala):undecaprenyl-phosphate phospho-N-acetylmuramoyl-pentapeptide-transferase (rxn03903_c0), EC 2.7.8.13
   Undecaprenylphosphate + UDPMurAc(oyl-L-Ala-D-gamma-Glu-L-Lys-D-Ala-D-Ala) <-> UMP + MurAc(oyl-L-Ala-D-gamma-Glu-L-Lys-D-Ala-D-Ala)-diphospho- undecaprenol  (cytosol)
   Genes: SL103_RS08840

3. UDP-N-acetylmuramoyl-L-alanyl-gamma-D-glutamyl-meso-2,6-diaminopimeloyl-D-alanyl-D-alanine:undecaprenyl-phosphate phospho-N-acetylmuramoyl-pentapeptide-transferase (rxn03904_c0), EC 2.7.8.13
   Undecaprenylphosphate + UDP-N-acetylmuramoyl-L-alanyl-D-glutamyl-6-carboxy-L-lysyl-D-alanyl- D-alanine <-> UMP + Undecaprenyl-diphospho-N-acetylmuramoyl-L-alanyl-D-glutamyl-meso-2-6-diaminopimeloyl-D-alanyl-D-alanine  (cytosol)
   Genes: SL103_RS08840

4. UDP-N-acetyl-D-glucosamine:undecaprenyl-diphospho-N-acetylmuramoyl-L-alanyl-gamma-D-glutamyl-meso-2,6-diaminopimeloyl-D-alanyl-D-alanine 4-beta-N-acetylglucosaminlytransferase (rxn03408_c0), EC 2.4.1.227
   UDP-N-acetylglucosamine + Undecaprenyl-diphospho-N-acetylmuramoyl-L-alanyl-D-glutamyl-meso-2-6-diaminopimeloyl-D-alanyl-D-alanine <-> UDP + Undecaprenyl-diphospho-N-acetylmuramoyl--N-acetylglucosamine-L-ala-D-glu-meso-2-6-diaminopimeloyl-D-ala-D-ala  (cytosol)
   Genes: SL103_RS28855 and SL103_RS08855

5. Undecaprenyl-diphospho-N-acetylmuramoyl-(N-acetylglucosamine)- (rxn03409_c0), EC 6.3.1.2
   ATP + NH3 + Undecaprenyl-diphospho-N-acetylmuramoyl--N-acetylglucosamine-L-ala-D-glu-meso-2-6-diaminopimeloyl-D-ala-D-ala -> ADP + Phosphate + H+ + Undecaprenyl-diphospho-N-acetylmuramoyl-(N-acetylglucosamine)-L-alanyl-D-glutaminyl-meso-2,6-diaminopimeloyl-D-alanyl-D-alanine  (cytosol)
   Genes: SL103_RS08300 and SL103_RS08015

6. UDP-N-acetyl-D-glucosamine:N-acetyl-alpha-D-muramyl(oyl-L-Ala-gamma-D-Glu-L-Lys-D-Ala-D-Ala)-diphosphoundecaprenol 4-beta-N-acetylglucosaminlytransferase (rxn03933_c0), EC 2.4.1.227
   UDP-N-acetylglucosamine + MurAc(oyl-L-Ala-D-gamma-Glu-L-Lys-D-Ala-D-Ala)-diphospho- undecaprenol <-> UDP + Undecaprenyl-diphospho-N-acetylmuramoyl-(N-acetylglucosamine)-L-alanyl-gamma-D-glutamyl-L-lysyl-D-alanyl-D-alanine  (cytosol)
   Genes: SL103_RS28855 and SL103_RS08855

7. Undecaprenyl-diphospho-N-acetylmuramoyl-(N-acetylglucosamine)-L-alanyl-gamma-D-glutamyl-L-lysyl-D-alanyl-D-alanine:ammonia ligase (ADP-forming) (rxn03407_c0), EC 6.3.5.-
   ATP + NH3 + Undecaprenyl-diphospho-N-acetylmuramoyl-(N-acetylglucosamine)-L-alanyl-gamma-D-glutamyl-L-lysyl-D-alanyl-D-alanine -> ADP + Phosphate + H+ + Undecaprenyl-diphospho-N-acetylmuramoyl-(N-acetylglucosamine)-L-alanyl-D-isoglutaminyl-L-lysyl-D-alanyl-D-alanine  (cytosol)
   Genes: SL103_RS08300 and SL103_RS08015